Glycerophospholipid metabolism in an organism or community that the file does not name
Subsystem of E. coli iJR904 (bioasp/meneco-pp), a genome-scale metabolic model of an organism or community that the file does not name. It holds 170 reactions.
The model file names no subsystems; reactions are grouped by the subsystem or pathway that their identifiers have in BiGG, VMH, KEGG or MetaCyc, so a group may be only a fragment of its pathway.

1. Acyl-(acyl carrier protein):phosphate acyltransferase (C12:0) (ACPPAT120)
   Dodecanoyl-ACP (n-C12:0ACP) + H+ + Phosphate => ACP + Dodecanoly-phosphate (n-C12:0)  (cytosol)

2. Acyl-(acyl carrier protein):phosphate acyltransferase (C14:0) (ACPPAT140)
   H+ + Myristoyl-ACP (n-C14:0ACP) + Phosphate => ACP + Tetradecanoyl-phosphate (n-C14:0)  (cytosol)

3. Acyl-phosphate:glycerol-3-phosphate acyltransferase (C14:0) (APG3PAT140)
   Glycerol 3-phosphate + Tetradecanoyl-phosphate (n-C14:0) => 1-tetradecanoyl-sn-glycerol 3-phosphate + H+ + Phosphate  (cytosol)

4. Acyl-(acyl carrier protein):phosphate acyltransferase (C14:1) (ACPPAT141)
   H+ + Phosphate + Cis-tetradec-7-enoyl-[acyl-carrier protein] (n-C14:1) => Tetradecanoyl-phosphate (n-C14:1) + ACP  (cytosol)

5. Acyl-phosphate:glycerol-3-phosphate acyltransferase (C14:1) (APG3PAT141)
   Glycerol 3-phosphate + Tetradecanoyl-phosphate (n-C14:1) => H+ + Phosphate + 1-tetradec-7-enoyl-sn-glycerol 3-phosphate  (cytosol)

6. 1-tetradec-7-enoyl-sn-glycerol 3-phosphate O-acyltransferase (n-C14:1) (AGPAT141), EC 2.3.1.51
   1-tetradec-7-enoyl-sn-glycerol 3-phosphate + Cis-tetradec-7-enoyl-[acyl-carrier protein] (n-C14:1) => 1,2-ditetradec-7-enoyl-sn-glycerol 3-phosphate + ACP  (cytosol)

7. CDP-diacylglycerol synthetase (n-C14:1) (DASYN141), EC 2.7.7.41
   CTP C9H12N3O14P3 + H+ + 1,2-ditetradec-7-enoyl-sn-glycerol 3-phosphate => CDP-1,2-ditetradec-7-enoylglycerol + Diphosphate  (cytosol)

8. Phosphatidylglycerol synthase (n-C14:1) (PGSA141)
   CDP-1,2-ditetradec-7-enoylglycerol + Glycerol 3-phosphate => Phosphatidylglycerophosphate (ditetradec-7-enoyl, n-C14:1) + H+ + CMP C9H12N3O8P  (cytosol)

9. Phosphatidylserine syntase (n-C14:1) (PSSA141)
   CDP-1,2-ditetradec-7-enoylglycerol + ser-L => H+ + Phosphatidylserine (ditetradec-7-enoyl, n-C14:1) + CMP C9H12N3O8P  (cytosol)

10. Phosphatidate phosphatase (n-C14:1) (PAPA141)
   H2O + 1,2-ditetradec-7-enoyl-sn-glycerol 3-phosphate => 1,2-Diacyl-sn-glycerol (ditetradec-7-enoyl, n-C14:1) + Phosphate  (cytosol)

11. Diacylglycerol kinase (n-C14:1) (DAGK141)
   1,2-Diacyl-sn-glycerol (ditetradec-7-enoyl, n-C14:1) + ATP C10H12N5O13P3 => ADP C10H12N5O10P2 + H+ + 1,2-ditetradec-7-enoyl-sn-glycerol 3-phosphate  (cytosol)

12. Acyl-(acyl carrier protein):phosphate acyltransferase (C16:0) (ACPPAT160)
   H+ + Palmitoyl-ACP (n-C16:0ACP) + Phosphate => Hexadecanoyl-phosphate (n-C16:0) + ACP  (cytosol)

13. Acyl-phosphate:glycerol-3-phosphate acyltransferase (C16:0) (APG3PAT160)
   Glycerol 3-phosphate + Hexadecanoyl-phosphate (n-C16:0) => H+ + Phosphate + 1-hexadecanoyl-sn-glycerol 3-phosphate  (cytosol)

14. Acylphosphatase (C16:0) (APH160)
   H2O + Hexadecanoyl-phosphate (n-C16:0) => 2 H+ + Hexadecanoate (n-C16:0) + Phosphate  (cytosol)

15. Acyl-(acyl carrier protein):phosphate acyltransferase (C18:0) (ACPPAT180)
   H+ + Octadecanoyl-ACP (n-C18:0ACP) + Phosphate => ACP + Octadecanoyl-phosphate (n-C18:0)  (cytosol)

16. Acyl-phosphate:glycerol-3-phosphate acyltransferase (C18:0) (APG3PAT180)
   Glycerol 3-phosphate + Octadecanoyl-phosphate (n-C18:0) => H+ + 1-octadecanoyl-sn-glycerol 3-phosphate + Phosphate  (cytosol)

17. 1-octadecanoyl-sn-glycerol 3-phosphate O-acyltransferase (n-C18:0) (AGPAT180), EC 2.3.1.51
   1-octadecanoyl-sn-glycerol 3-phosphate + Octadecanoyl-ACP (n-C18:0ACP) => ACP + 1,2-dioctadecanoyl-sn-glycerol 3-phosphate  (cytosol)

18. Phosphatidate phosphatase (n-C18:0) (PAPA180)
   H2O + 1,2-dioctadecanoyl-sn-glycerol 3-phosphate => Phosphate + 1,2-Diacyl-sn-glycerol (dioctadecanoyl, n-C18:0)  (cytosol)

19. Acyl-(acyl carrier protein):phosphate acyltransferase (C18:1) (ACPPAT181)
   H+ + Cis-octadec-11-enoyl-[acyl-carrier protein] (n-C18:1) + Phosphate => ACP + Octadecanoyl-phosphate (n-C18:1)  (cytosol)

20. Acyl-phosphate:glycerol-3-phosphate acyltransferase (C18:1) (APG3PAT181)
   Glycerol 3-phosphate + Octadecanoyl-phosphate (n-C18:1) => H+ + 1-octadec-11-enoyl-sn-glycerol 3-phosphate + Phosphate  (cytosol)

21. Apolipoprotein N-acyltransferase (phosphatidylethanolamine, periplasm) (ALPATE160pp)
   Applipoprotein + Phosphatidylethanolamine (dihexadecanoyl, n-C16:0) => 2-Acyl-sn-glycero-3-phosphoethanolamine (n-C16:0) + Lipoprotein  (periplasm)

22. Apolipoprotein N-acyltransferase (phosphatidylglycerol, periplasm) (ALPATG160pp)
   Applipoprotein + Phosphatidylglycerol (dihexadecanoyl, n-C16:0) => Lipoprotein + 2-Acyl-sn-glycero-3-phosphoglycerol (n-C16:0)  (periplasm)

23. Aldose reductase (acetol) (ALR4x)
   Acetol cytosol + H+ + Nicotinamide adenine dinucleotide - reduced => Nicotinamide adenine dinucleotide + (R)-Propane-1,2-diol  (cytosol)

24. CDP-Diacylglycerol pyrophostatase (n-C18:0) (CDAPPA180), EC 3.6.1.26
   CDP-1,2-dioctadecanoylglycerol + H2O => 2 H+ + CMP C9H12N3O8P + 1,2-dioctadecanoyl-sn-glycerol 3-phosphate  (cytosol)

25. Cardiolipin hydrolase (periplasm, n-C14:0) (CLPNH140pp)
   Cardiolipin (tetratetradecanoyl, n-C14:0) + H2O => Phosphatidylglycerol (ditetradecanoyl, n-C14:0) + 1,2-ditetradecanoyl-sn-glycerol 3-phosphate + H+  (periplasm)

26. Phospholipase A1 (phosphatidate, n-C14:0) (periplasm) (PLIPA1A140pp), EC 3.1.1.32
   H2O + 1,2-ditetradecanoyl-sn-glycerol 3-phosphate => Tetradecanoate (n-C14:0) + 2-tetradecanoyl-sn-glycerol 3-phosphate  (periplasm)

27. Phospholipase A2 (phosphatidylglycerol, n-C14:0) (periplasm) (PLIPA2G140pp)
   H2O + Phosphatidylglycerol (ditetradecanoyl, n-C14:0) => Tetradecanoate (n-C14:0) + H+ + 1-Acyl-sn-glycero-3-phosphoglycerol (n-C14:0)  (periplasm)

28. Cardiolipin synthase (periplasmic, n-C16:0) (CLPNS160pp)
   2 Phosphatidylglycerol (dihexadecanoyl, n-C16:0) <=> Cardiolipin (tetrahexadecanoyl, n-C16:0) + Glycerol  (periplasm)

29. Cardiolipin synthase (periplasmic, n-C12:0) (CLPNS120pp)
   2 Phosphatidylglycerol (didodecanoyl, n-C12:0) <=> Glycerol + Cardiolipin (tetradodecanoyl, n-C12:0)  (periplasm)

30. Cardiolipin hydrolase (periplasm, n-C12:0) (CLPNH120pp)
   Cardiolipin (tetradodecanoyl, n-C12:0) + H2O => Phosphatidylglycerol (didodecanoyl, n-C12:0) + 1,2-didodecanoyl-sn-glycerol 3-phosphate + H+  (periplasm)

31. Phospholipase A1 (phosphatidate, n-C12:0) (periplasm) (PLIPA1A120pp), EC 3.1.1.32
   H2O + 1,2-didodecanoyl-sn-glycerol 3-phosphate => Dodecanoate (n-C12:0) + 2-dodecanoyl-sn-glycerol 3-phosphate  (periplasm)

32. Phospholipase A2 (phosphatidate, n-C12:0) (periplasm) (PLIPA2A120pp), EC 3.1.1.4
   H2O + 1,2-didodecanoyl-sn-glycerol 3-phosphate => Dodecanoate (n-C12:0) + 1-dodecanoyl-sn-glycerol 3-phosphate + H+  (periplasm)

33. Lysophospholipase L1 (2-acylglycerophosphotidate, n-C12:0) (periplasm) (LPLIPAL1A120pp), EC 3.1.1.5
   1-dodecanoyl-sn-glycerol 3-phosphate + H2O => Glycerol 3-phosphate + Dodecanoate (n-C12:0) + H+  (periplasm)

34. Cardiolipin synthase (periplasmic, n-C14:1) (CLPNS141pp)
   2 Phosphatidylglycerol (ditetradec-7-enoyl, n-C14:1) <=> Cardiolipin (tetratetradec-7-enoyl, n-C14:1) + Glycerol  (periplasm)

35. Cardiolipin hydrolase (periplasm, n-C14:1) (CLPNH141pp)
   Cardiolipin (tetratetradec-7-enoyl, n-C14:1) + H2O => Phosphatidylglycerol (ditetradec-7-enoyl, n-C14:1) + 1,2-ditetradec-7-enoyl-sn-glycerol 3-phosphate + H+  (periplasm)

36. Phospholipase A2 (phosphatidate, n-C14:1) (periplasm) (PLIPA2A141pp), EC 3.1.1.4
   H2O + 1,2-ditetradec-7-enoyl-sn-glycerol 3-phosphate => Tetradecenoate (n-C14:1) + 1-tetradec-7-enoyl-sn-glycerol 3-phosphate + H+  (periplasm)

37. Lysophospholipase L1 (2-acylglycerophosphotidate, n-C14:1) (periplasm) (LPLIPAL1A141pp), EC 3.1.1.5
   1-tetradec-7-enoyl-sn-glycerol 3-phosphate + H2O => Glycerol 3-phosphate + Tetradecenoate (n-C14:1) + H+  (periplasm)

38. Phospholipase A1 (phosphatidylglycerol, n-C14:1) (periplasm) (PLIPA1G141pp)
   H2O + Phosphatidylglycerol (ditetradec-7-enoyl, n-C14:1) => 2-Acyl-sn-glycero-3-phosphoglycerol (n-C14:1) + Tetradecenoate (n-C14:1) + H+  (periplasm)

39. Phospholipase A2 (phosphatidylglycerol, n-C14:1) (periplasm) (PLIPA2G141pp)
   H2O + Phosphatidylglycerol (ditetradec-7-enoyl, n-C14:1) => 1-Acyl-sn-glycero-3-phosphoglycerol (n-C14:1) + Tetradecenoate (n-C14:1) + H+  (periplasm)

40. Cardiolipin synthase (periplasmic, n-C16:1) (CLPNS161pp)
   2 Phosphatidylglycerol (dihexadec-9-enoyl, n-C16:1) <=> Cardiolipin (tetrahexadec-9-enoyl, n-C16:1) + Glycerol  (periplasm)

41. Cardiolipin hydrolase (periplasm, n-C16:1) (CLPNH161pp)
   Cardiolipin (tetrahexadec-9-enoyl, n-C16:1) + H2O => Phosphatidylglycerol (dihexadec-9-enoyl, n-C16:1) + 1,2-dihexadec-9-enoyl-sn-glycerol 3-phosphate + H+  (periplasm)

42. Phospholipase A1 (phosphatidate, n-C16:1) (periplasm) (PLIPA1A161pp)
   H2O + 1,2-dihexadec-9-enoyl-sn-glycerol 3-phosphate => Hexadecenoate (n-C16:1) + 2-hexadec-9-enoyl-sn-glycerol 3-phosphate  (periplasm)

43. Phospholipase A2 (phosphatidate, n-C16:1) (periplasm) (PLIPA2A161pp)
   H2O + 1,2-dihexadec-9-enoyl-sn-glycerol 3-phosphate => 1-hexadec-9-enoyl-sn-glycerol 3-phosphate + Hexadecenoate (n-C16:1) + H+  (periplasm)

44. Lysophospholipase L1 (2-acylglycerophosphotidate, n-C16:1) (periplasm) (LPLIPAL1A161pp)
   1-hexadec-9-enoyl-sn-glycerol 3-phosphate + H2O => Glycerol 3-phosphate + Hexadecenoate (n-C16:1) + H+  (periplasm)

45. Phospholipase A1 (phosphatidylglycerol, n-C16:1) (periplasm) (PLIPA1G161pp)
   H2O + Phosphatidylglycerol (dihexadec-9-enoyl, n-C16:1) => 2-Acyl-sn-glycero-3-phosphoglycerol (n-C16:1) + Hexadecenoate (n-C16:1) + H+  (periplasm)

46. Cardiolipin synthase (periplasmic, n-C18:0) (CLPNS180pp)
   2 Phosphatidylglycerol (dioctadecanoyl, n-C18:0) <=> Glycerol + Cardiolipin (tetraoctadecanoyl, n-C18:0)  (periplasm)

47. Cardiolipin hydrolase (periplasm, n-C18:0) (CLPNH180pp)
   Cardiolipin (tetraoctadecanoyl, n-C18:0) + H2O => Phosphatidylglycerol (dioctadecanoyl, n-C18:0) + 1,2-dioctadecanoyl-sn-glycerol 3-phosphate + H+  (periplasm)

48. Phosphatidate phosphatase (periplasmic, n-C18:0) (PAPA180pp)
   H2O + 1,2-dioctadecanoyl-sn-glycerol 3-phosphate => Phosphate + 1,2-Diacyl-sn-glycerol (dioctadecanoyl, n-C18:0)  (periplasm)

49. Phospholipase A1 (phosphatidate, n-C18:0) (periplasm) (PLIPA1A180pp), EC 3.1.1.32
   H2O + 1,2-dioctadecanoyl-sn-glycerol 3-phosphate => 2-octadecanoyl-sn-glycerol 3-phosphate + Octadecanoate (n-C18:0)  (periplasm)

50. Phospholipase A2 (phosphatidate, n-C18:0) (periplasm) (PLIPA2A180pp), EC 3.1.1.4
   H2O + 1,2-dioctadecanoyl-sn-glycerol 3-phosphate => 1-octadecanoyl-sn-glycerol 3-phosphate + Octadecanoate (n-C18:0) + H+  (periplasm)

51. Phospholipase A1 (phosphatidylglycerol, n-C18:0) (periplasm) (PLIPA1G180pp)
   H2O + Phosphatidylglycerol (dioctadecanoyl, n-C18:0) => 2-Acyl-sn-glycero-3-phosphoglycerol (n-C18:0) + Octadecanoate (n-C18:0) + H+  (periplasm)

52. Phospholipase A2 (phosphatidylglycerol, n-C18:0) (periplasm) (PLIPA2G180pp)
   H2O + Phosphatidylglycerol (dioctadecanoyl, n-C18:0) => 1-Acyl-sn-glycero-3-phosphoglycerol (n-C18:0) + Octadecanoate (n-C18:0) + H+  (periplasm)

53. Cardiolipin synthase (periplasmic, n-C18:1) (CLPNS181pp)
   2 Phosphatidylglycerol (dioctadec-11-enoyl, n-C18:1) <=> Glycerol + Cardiolipin (tetraoctadec-11-enoyl, n-C18:1)  (periplasm)

54. Glycerophosphodiester phosphodiesterase (Glycerophosphocholine) (GPDDA1), EC 3.1.4.2, 3.1.4.46
   Sn-Glycero-3-phosphocholine + H2O => Choline C5H14NO + H+ + Glycerol 3-phosphate  (cytosol)

55. Glycerol-3-phosphate acyltransferase (C12:0) (G3PAT120), EC 2.3.1.15
   Dodecanoyl-ACP (n-C12:0ACP) + Glycerol 3-phosphate => ACP + 1-dodecanoyl-sn-glycerol 3-phosphate  (cytosol)

56. Glycerol-3-phosphate acyltransferase (C14:1) (G3PAT141), EC 2.3.1.15
   Glycerol 3-phosphate + Cis-tetradec-7-enoyl-[acyl-carrier protein] (n-C14:1) => ACP + 1-tetradec-7-enoyl-sn-glycerol 3-phosphate  (cytosol)

57. Glycerol-3-phosphate acyltransferase (C16:0) (G3PAT160), EC 2.3.1.15
   Glycerol 3-phosphate + Palmitoyl-ACP (n-C16:0ACP) => ACP + 1-hexadecanoyl-sn-glycerol 3-phosphate  (cytosol)

58. Glycerol-3-phosphate acyltransferase (C16:1) (G3PAT161), EC 2.3.1.15
   Glycerol 3-phosphate + Cis-hexadec-9-enoyl-[acyl-carrier protein] (n-C16:1) => 1-hexadec-9-enoyl-sn-glycerol 3-phosphate + ACP  (cytosol)

59. 1-hexadec-7-enoyl-sn-glycerol 3-phosphate O-acyltransferase (n-C16:1) (AGPAT161), EC 2.3.1.51
   1-hexadec-9-enoyl-sn-glycerol 3-phosphate + Cis-hexadec-9-enoyl-[acyl-carrier protein] (n-C16:1) => ACP + 1,2-dihexadec-9-enoyl-sn-glycerol 3-phosphate  (cytosol)

60. CDP-diacylglycerol synthetase (n-C16:1) (DASYN161), EC 2.7.7.41
   CTP C9H12N3O14P3 + H+ + 1,2-dihexadec-9-enoyl-sn-glycerol 3-phosphate => CDP-1,2-dihexadec-9-enoylglycerol + Diphosphate  (cytosol)

61. CDP-Diacylglycerol pyrophostatase (n-C16:1) (CDAPPA161), EC 3.6.1.26
   CDP-1,2-dihexadec-9-enoylglycerol + H2O => 2 H+ + 1,2-dihexadec-9-enoyl-sn-glycerol 3-phosphate + CMP C9H12N3O8P  (cytosol)

62. Phosphatidate phosphatase (n-C16:1) (PAPA161)
   H2O + 1,2-dihexadec-9-enoyl-sn-glycerol 3-phosphate => 1,2-Diacyl-sn-glycerol (dihexadec-9-enoyl, n-C16:1) + Phosphate  (cytosol)

63. Diacylglycerol kinase (n-C16:1) (DAGK161)
   1,2-Diacyl-sn-glycerol (dihexadec-9-enoyl, n-C16:1) + ATP C10H12N5O13P3 => ADP C10H12N5O10P2 + H+ + 1,2-dihexadec-9-enoyl-sn-glycerol 3-phosphate  (cytosol)

64. Phosphatidylglycerol synthase (n-C16:1) (PGSA161), EC 2.7.8.5
   CDP-1,2-dihexadec-9-enoylglycerol + Glycerol 3-phosphate => H+ + Phosphatidylglycerophosphate (dihexadec-9-enoyl, n-C16:1) + CMP C9H12N3O8P  (cytosol)

65. Phosphatidylglycerol phosphate phosphatase (n-C16:1) (PGPP161), EC 3.1.3.27
   H2O + Phosphatidylglycerophosphate (dihexadec-9-enoyl, n-C16:1) => Phosphate + Phosphatidylglycerol (dihexadec-9-enoyl, n-C16:1)  (cytosol)

66. Cyclopropane fatty acid synthase (Phosphatidylglycerol, n-C16:0) (CFAS160G), EC 2.1.1.79
   2 S-Adenosyl-L-methionine + Phosphatidylglycerol (dihexadec-9-enoyl, n-C16:1) => 2 H+ + Cyclopropane phosphatidylglycerol (dihexadec-9,10-cyclo-anoyl, n-C16:0 cyclo) + 2 S-Adenosyl-L-homocysteine  (cytosol)

67. Lysophospholipase L2 (acyltransferase, 2-acyl-glycerophosphoethanolamine, n-C16:1) (LPLIPAL2ATE161)
   2-Acyl-sn-glycero-3-phosphoethanolamine (n-C16:1) + Phosphatidylglycerol (dihexadec-9-enoyl, n-C16:1) => Sn-Glycero-3-phosphoethanolamine + Acyl phosphatidylglycerol (n-C16:1)  (cytosol)

68. Glycerophosphodiester phosphodiesterase (Glycerophosphoethanolamine) (GPDDA2), EC 3.1.4.2, 3.1.4.46
   Sn-Glycero-3-phosphoethanolamine + H2O => H+ + Glycerol 3-phosphate + Ethanolamine  (cytosol)

69. Glycerol-3-phosphate acyltransferase (C18:0) (G3PAT180), EC 2.3.1.15
   Glycerol 3-phosphate + Octadecanoyl-ACP (n-C18:0ACP) => 1-octadecanoyl-sn-glycerol 3-phosphate + ACP  (cytosol)

70. Phosphatidylglycerol synthase (n-C14:0) (PGSA140)
   CDP-1,2-ditetradecanoylglycerol + Glycerol 3-phosphate => H+ + Phosphatidylglycerophosphate (ditetradecanoyl, n-C14:0) + CMP C9H12N3O8P  (cytosol)

71. Phosphatidylglycerol phosphate phosphatase (n-C14:0) (PGPP140)
   H2O + Phosphatidylglycerophosphate (ditetradecanoyl, n-C14:0) => Phosphate + Phosphatidylglycerol (ditetradecanoyl, n-C14:0)  (cytosol)

72. Lysophospholipase L2 (acyltransferase, 2-acyl-glycerophosphoglycerol, n-C14:0) (LPLIPAL2ATG140)
   2-Acyl-sn-glycero-3-phosphoglycerol (n-C14:0) + Phosphatidylglycerol (ditetradecanoyl, n-C14:0) => Glycerophosphoglycerol + Acyl phosphatidylglycerol (n-C14:0)  (cytosol)

73. Glycerophosphodiester phosphodiesterase (Glycerophosphoglycerol) (GPDDA4), EC 3.1.4.46
   Glycerophosphoglycerol + H2O => H+ + Glycerol 3-phosphate + Glycerol  (cytosol)

74. Phosphatidylglycerol synthase (n-C16:0) (PGSA160), EC 2.7.8.5
   CDP-1,2-dihexadecanoylglycerol + Glycerol 3-phosphate => H+ + Phosphatidylglycerophosphate (dihexadecanoyl, n-C16:0) + CMP C9H12N3O8P  (cytosol)

75. Phosphatidylglycerol phosphate phosphatase (n-C16:0) (PGPP160), EC 3.1.3.27
   H2O + Phosphatidylglycerophosphate (dihexadecanoyl, n-C16:0) => Phosphatidylglycerol (dihexadecanoyl, n-C16:0) + Phosphate  (cytosol)

76. Lysophospholipase L2 (acyltransferase, 2-acyl-glycerophosphoglycerol, n-C16:0) (LPLIPAL2ATG160)
   2-Acyl-sn-glycero-3-phosphoglycerol (n-C16:0) + Phosphatidylglycerol (dihexadecanoyl, n-C16:0) => Glycerophosphoglycerol + Acyl phosphatidylglycerol (n-C16:0)  (cytosol)

77. Phosphatidylglycerol synthase (n-C18:0) (PGSA180), EC 2.7.8.5
   CDP-1,2-dioctadecanoylglycerol + Glycerol 3-phosphate => Phosphatidylglycerophosphate (dioctadecanoyl, n-C18:0) + H+ + CMP C9H12N3O8P  (cytosol)

78. Phosphatidylglycerol phosphate phosphatase (n-C18:0) (PGPP180), EC 3.1.3.27
   H2O + Phosphatidylglycerophosphate (dioctadecanoyl, n-C18:0) => Phosphatidylglycerol (dioctadecanoyl, n-C18:0) + Phosphate  (cytosol)

79. Lysophospholipase L2 (acyltransferase, 2-acyl-glycerophosphoethanolamine, n-C18:0) (LPLIPAL2ATE180)
   2-Acyl-sn-glycero-3-phosphoethanolamine (n-C18:0) + Phosphatidylglycerol (dioctadecanoyl, n-C18:0) => Sn-Glycero-3-phosphoethanolamine + Acyl phosphatidylglycerol (n-C18:0)  (cytosol)

80. Lysophospholipase L2 (acyltransferase, 2-acyl-glycerophosphoglycerol, n-C18:0) (LPLIPAL2ATG180)
   2-Acyl-sn-glycero-3-phosphoglycerol (n-C18:0) + Phosphatidylglycerol (dioctadecanoyl, n-C18:0) => Glycerophosphoglycerol + Acyl phosphatidylglycerol (n-C18:0)  (cytosol)

81. Phosphatidylglycerol synthase (n-C18:1) (PGSA181), EC 2.7.8.5
   CDP-1,2-dioctadec-11-enoylglycerol + Glycerol 3-phosphate => H+ + CMP C9H12N3O8P + Phosphatidylglycerophosphate (dioctadec-11-enoyl, n-C18:1)  (cytosol)

82. Phosphatidylserine syntase (n-C16:1) (PSSA161), EC 2.7.8.8
   CDP-1,2-dihexadec-9-enoylglycerol + ser-L => H+ + Phosphatidylserine (dihexadec-9-enoyl, n-C16:1) + CMP C9H12N3O8P  (cytosol)

83. Glycerophosphodiester phosphodiesterase (Glycerophosphocholine) (GPDDA1pp), EC 3.1.4.2, 3.1.4.46
   Sn-Glycero-3-phosphocholine + H2O => Glycerol 3-phosphate + Choline C5H14NO + H+  (periplasm)

84. Glycerophosphodiester phosphodiesterase (Glycerophosphoserine) (GPDDA3), EC 3.1.4.46
   Glycerophosphoserine + H2O => H+ + ser-L + Glycerol 3-phosphate  (cytosol)

85. Phosphatidylserine syntase (n-C12:0) (PSSA120), EC 2.7.8.8
   CDP-1,2-didodecanoylglycerol + ser-L => H+ + Phosphatidylserine (didodecanoyl, n-C12:0) + CMP C9H12N3O8P  (cytosol)

86. Phosphatidylserine decarboxylase (n-C12:0) (PSD120), EC 4.1.1.65
   H+ + Phosphatidylserine (didodecanoyl, n-C12:0) => CO2 + Phosphatidylethanolamine (didodecanoyl, n-C12:0)  (cytosol)

87. Phosphatidylserine syntase (n-C14:0) (PSSA140)
   CDP-1,2-ditetradecanoylglycerol + ser-L => H+ + Phosphatidylserine (ditetradecanoyl, n-C14:0) + CMP C9H12N3O8P  (cytosol)

88. Phosphatidylserine decarboxylase (n-C14:0) (PSD140)
   H+ + Phosphatidylserine (ditetradecanoyl, n-C14:0) => CO2 + Phosphatidylethanolamine (ditetradecanoyl, n-C14:0)  (cytosol)

89. Phosphatidylserine syntase (n-C16:0) (PSSA160), EC 2.7.8.8
   CDP-1,2-dihexadecanoylglycerol + ser-L => Phosphatidylserine (dihexadecanoyl, n-C16:0) + H+ + CMP C9H12N3O8P  (cytosol)

90. Phosphatidylserine decarboxylase (n-C16:0) (PSD160), EC 4.1.1.65
   H+ + Phosphatidylserine (dihexadecanoyl, n-C16:0) => CO2 + Phosphatidylethanolamine (dihexadecanoyl, n-C16:0)  (cytosol)

91. Phosphatidylserine syntase (n-C18:1) (PSSA181), EC 2.7.8.8
   CDP-1,2-dioctadec-11-enoylglycerol + ser-L => H+ + Phosphatidylserine (dioctadec-11-enoyl, n-C18:1) + CMP C9H12N3O8P  (cytosol)

92. Phosphatidylserine decarboxylase (n-C18:1) (PSD181), EC 4.1.1.65
   H+ + Phosphatidylserine (dioctadec-11-enoyl, n-C18:1) => CO2 + Phosphatidylethanolamine (dioctadec-11-enoyl, n-C18:1)  (cytosol)

93. Glycerophosphodiester phosphodiesterase (Glycerophosphoserine) (GPDDA3pp), EC 3.1.4.46
   Glycerophosphoserine + H2O => Glycerol 3-phosphate + ser-L + H+  (periplasm)

94. Glycerophosphodiester phosphodiesterase (Glycerophosphoinositol) (GPDDA5), EC 3.1.4.44
   Sn-Glycero-3-phospho-1-inositol + H2O => H+ + Myo-Inositol + Glycerol 3-phosphate  (cytosol)

95. Glycerophosphodiester phosphodiesterase (Glycerophosphoinositol) (GPDDA5pp), EC 3.1.4.44
   Sn-Glycero-3-phospho-1-inositol + H2O => Glycerol 3-phosphate + Myo-Inositol + H+  (periplasm)

96. Lysophospholipase L1 (2-acylglycerophosphotidate, n-C14:0) (periplasm) (LPLIPAL1A140pp), EC 3.1.1.5
   1-tetradecanoyl-sn-glycerol 3-phosphate + H2O => Tetradecanoate (n-C14:0) + Glycerol 3-phosphate + H+  (periplasm)

97. Lysophospholipase L1 (2-acylglycerophosphotidate, n-C18:1) (periplasm) (LPLIPAL1A181pp)
   1-octadec-11-enoyl-sn-glycerol 3-phosphate + H2O => Octadecenoate (n-C18:1) + Glycerol 3-phosphate + H+  (periplasm)

98. Lysophospholipase L1 (2-acylglycerophosphoglycerol, n-C12:0) (periplasm) (LPLIPAL1G120pp)
   1-Acyl-sn-glycero-3-phosphoglycerol (n-C12:0) + H2O => Dodecanoate (n-C12:0) + H+ + Glycerophosphoglycerol  (periplasm)

99. Lysophospholipase L2 (2-acylglycerophosphotidate, n-C14:0) (LPLIPAL2A140), EC 3.1.1.5
   2-tetradecanoyl-sn-glycerol 3-phosphate + H2O => 2 H+ + Tetradecanoate (n-C14:0) + Glycerol 3-phosphate  (cytosol)

100. 2-acyl-glycerophospho-ethanolamine acyltransferase (n-C14:0) (2AGPEAT140)
   2-Acyl-sn-glycero-3-phosphoethanolamine (n-C14:0) + ATP C10H12N5O13P3 + Tetradecanoate (n-C14:0) => Phosphatidylethanolamine (ditetradecanoyl, n-C14:0) + Diphosphate + AMP C10H12N5O7P  (cytosol)

101. 2-acyl-glycerophospho-glycerol acyltransferase (n-C14:0) (2AGPGAT140)
   2-Acyl-sn-glycero-3-phosphoglycerol (n-C14:0) + ATP C10H12N5O13P3 + Tetradecanoate (n-C14:0) => Diphosphate + AMP C10H12N5O7P + Phosphatidylglycerol (ditetradecanoyl, n-C14:0)  (cytosol)

102. Lysophospholipase L2 (2-acylglycerophosphotidate, n-C16:0) (LPLIPAL2A160), EC 3.1.1.5
   2-hexadecanoyl-sn-glycerol 3-phosphate + H2O => 2 H+ + Hexadecanoate (n-C16:0) + Glycerol 3-phosphate  (cytosol)

103. Lysophospholipase L2 (2-acylglycerophosphotidate, n-C18:0) (LPLIPAL2A180), EC 3.1.1.5
   2-octadecanoyl-sn-glycerol 3-phosphate + H2O => 2 H+ + Octadecanoate (n-C18:0) + Glycerol 3-phosphate  (cytosol)

104. 2-acyl-glycerophospho-ethanolamine acyltransferase (n-C18:0) (2AGPEAT180), EC 2.3.1.40
   2-Acyl-sn-glycero-3-phosphoethanolamine (n-C18:0) + ATP C10H12N5O13P3 + Octadecanoate (n-C18:0) => Phosphatidylethanolamine (dioctadecanoyl, n-C18:0) + Diphosphate + AMP C10H12N5O7P  (cytosol)

105. Lysophospholipase L2 (acyltransferase, 2-acyl-glycerophosphoethanolamine, n-C14:1) (LPLIPAL2ATE141)
   2-Acyl-sn-glycero-3-phosphoethanolamine (n-C14:1) + Phosphatidylglycerol (ditetradec-7-enoyl, n-C14:1) => Sn-Glycero-3-phosphoethanolamine + Acyl phosphatidylglycerol (n-C14:1)  (cytosol)

106. Lysophospholipase L2 (acyltransferase, 2-acyl-glycerophosphoglycerol, n-C14:1) (LPLIPAL2ATG141)
   2-Acyl-sn-glycero-3-phosphoglycerol (n-C14:1) + Phosphatidylglycerol (ditetradec-7-enoyl, n-C14:1) => Glycerophosphoglycerol + Acyl phosphatidylglycerol (n-C14:1)  (cytosol)

107. Lysophospholipase L2 (2-acylglycerophosphoethanolamine, n-C12:0) (LPLIPAL2E120)
   2-Acyl-sn-glycero-3-phosphoethanolamine (n-C12:0) + H2O => Sn-Glycero-3-phosphoethanolamine + Dodecanoate (n-C12:0) + H+  (cytosol)

108. 2-acyl-glycerophospho-ethanolamine acyltransferase (n-C12:0) (2AGPEAT120)
   2-Acyl-sn-glycero-3-phosphoethanolamine (n-C12:0) + ATP C10H12N5O13P3 + Dodecanoate (n-C12:0) => Diphosphate + AMP C10H12N5O7P + Phosphatidylethanolamine (didodecanoyl, n-C12:0)  (cytosol)

109. 2-acyl-glycerophospho-glycerol acyltransferase (n-C12:0) (2AGPGAT120)
   2-Acyl-sn-glycero-3-phosphoglycerol (n-C12:0) + ATP C10H12N5O13P3 + Dodecanoate (n-C12:0) => Phosphatidylglycerol (didodecanoyl, n-C12:0) + Diphosphate + AMP C10H12N5O7P  (cytosol)

110. Lysophospholipase L2 (acyltransferase, 2-acyl-glycerophosphoethanolamine, n-C12:0) (LPLIPAL2ATE120)
   2-Acyl-sn-glycero-3-phosphoethanolamine (n-C12:0) + Phosphatidylglycerol (didodecanoyl, n-C12:0) => Sn-Glycero-3-phosphoethanolamine + Acyl phosphatidylglycerol (n-C12:0)  (cytosol)

111. Lysophospholipase L2 (2-acylglycerophosphoethanolamine, n-C14:0) (LPLIPAL2E140)
   2-Acyl-sn-glycero-3-phosphoethanolamine (n-C14:0) + H2O => Sn-Glycero-3-phosphoethanolamine + H+ + Tetradecanoate (n-C14:0)  (cytosol)

112. Lysophospholipase L2 (2-acylglycerophosphoethanolamine, n-C14:1) (LPLIPAL2E141)
   2-Acyl-sn-glycero-3-phosphoethanolamine (n-C14:1) + H2O => Sn-Glycero-3-phosphoethanolamine + H+ + Tetradecenoate (n-C14:1)  (cytosol)

113. Lysophospholipase L2 (2-acylglycerophosphoethanolamine, n-C16:0) (LPLIPAL2E160), EC 3.1.1.5
   2-Acyl-sn-glycero-3-phosphoethanolamine (n-C16:0) + H2O => Sn-Glycero-3-phosphoethanolamine + H+ + Hexadecanoate (n-C16:0)  (cytosol)

114. Lysophospholipase L2 (2-acylglycerophosphoethanolamine, n-C18:1) (LPLIPAL2E181)
   2-Acyl-sn-glycero-3-phosphoethanolamine (n-C18:1) + H2O => Sn-Glycero-3-phosphoethanolamine + H+ + Octadecenoate (n-C18:1)  (cytosol)

115. 2-acyl-glycerophospho-ethanolamine acyltransferase (n-C18:1) (2AGPEAT181)
   2-Acyl-sn-glycero-3-phosphoethanolamine (n-C18:1) + ATP C10H12N5O13P3 + Octadecenoate (n-C18:1) => Phosphatidylethanolamine (dioctadec-11-enoyl, n-C18:1) + Diphosphate + AMP C10H12N5O7P  (cytosol)

116. 2-acyl-glycerophospho-glycerol acyltransferase (n-C18:1) (2AGPGAT181)
   2-Acyl-sn-glycero-3-phosphoglycerol (n-C18:1) + ATP C10H12N5O13P3 + Octadecenoate (n-C18:1) => Diphosphate + Phosphatidylglycerol (dioctadec-11-enoyl, n-C18:1) + AMP C10H12N5O7P  (cytosol)

117. Lysophospholipase L2 (acyltransferase, 2-acyl-glycerophosphoglycerol, n-C18:1) (LPLIPAL2ATG181)
   2-Acyl-sn-glycero-3-phosphoglycerol (n-C18:1) + Phosphatidylglycerol (dioctadec-11-enoyl, n-C18:1) => Glycerophosphoglycerol + Acyl phosphatidylglycerol (n-C18:1)  (cytosol)

118. Lysophospholipase L2 (2-acylglycerophosphoglycerol, n-C12:0) (LPLIPAL2G120)
   2-Acyl-sn-glycero-3-phosphoglycerol (n-C12:0) + H2O => Dodecanoate (n-C12:0) + H+ + Glycerophosphoglycerol  (cytosol)

119. Lysophospholipase L2 (2-acylglycerophosphoglycerol, n-C14:0) (LPLIPAL2G140)
   2-Acyl-sn-glycero-3-phosphoglycerol (n-C14:0) + H2O => H+ + Glycerophosphoglycerol + Tetradecanoate (n-C14:0)  (cytosol)

120. Lysophospholipase L2 (2-acylglycerophosphoglycerol, n-C16:1) (LPLIPAL2G161)
   2-Acyl-sn-glycero-3-phosphoglycerol (n-C16:1) + H2O => H+ + Hexadecenoate (n-C16:1) + Glycerophosphoglycerol  (cytosol)

121. 2-acyl-glycerophospho-ethanolamine acyltransferase (n-C16:1) (2AGPEAT161)
   2-Acyl-sn-glycero-3-phosphoethanolamine (n-C16:1) + ATP C10H12N5O13P3 + Hexadecenoate (n-C16:1) => Phosphatidylethanolamine (dihexadec-9enoyl, n-C16:1) + Diphosphate + AMP C10H12N5O7P  (cytosol)

122. Cyclopropane fatty acid synthase (Phosphatidylethanolamine, n-C16:0) (CFAS160E), EC 2.1.1.79
   2 S-Adenosyl-L-methionine + Phosphatidylethanolamine (dihexadec-9enoyl, n-C16:1) => 2 H+ + Cyclopropane phosphatidylethanolamine (dihexadec-9,10-cyclo-anoyl, n-C16:0 cyclo) + 2 S-Adenosyl-L-homocysteine  (cytosol)

123. 2-acyl-glycerophospho-glycerol acyltransferase (n-C16:1) (2AGPGAT161)
   2-Acyl-sn-glycero-3-phosphoglycerol (n-C16:1) + ATP C10H12N5O13P3 + Hexadecenoate (n-C16:1) => Diphosphate + AMP C10H12N5O7P + Phosphatidylglycerol (dihexadec-9-enoyl, n-C16:1)  (cytosol)

124. Lysophospholipase L2 (2-acylglycerophosphoglycerol, n-C18:0) (LPLIPAL2G180)
   2-Acyl-sn-glycero-3-phosphoglycerol (n-C18:0) + H2O => H+ + Octadecanoate (n-C18:0) + Glycerophosphoglycerol  (cytosol)

125. Lysophospholipase L2 (2-acylglycerophosphoglycerol, n-C18:1) (LPLIPAL2G181)
   2-Acyl-sn-glycero-3-phosphoglycerol (n-C18:1) + H2O => H+ + Glycerophosphoglycerol + Octadecenoate (n-C18:1)  (cytosol)

126. Phosphatidate phosphatase (periplasmic, n-C16:0) (PAPA160pp), EC 3.1.3.4
   H2O + 1,2-dihexadecanoyl-sn-glycerol 3-phosphate => Phosphate + 1,2-Diacyl-sn-glycerol (dihexadecanoyl, n-C16:0)  (periplasm)

127. Phosphatidate phosphatase (periplasmic, n-C18:1) (PAPA181pp)
   H2O + 1,2-dioctadec-11-enoyl-sn-glycerol 3-phosphate => Phosphate + 1,2-Diacyl-sn-glycerol (dioctadec-11-enoyl, n-C18:1)  (periplasm)

128. Phosphatidylglycerol phosphate phosphatase (periplasm, n-C14:0) (PGPP120pp), EC 3.1.3.27
   H2O + Phosphatidylglycerophosphate (didodecanoyl, n-C12:0) => Phosphatidylglycerol (didodecanoyl, n-C12:0) + Phosphate  (periplasm)

129. Phosphatidylglycerol phosphate phosphatase (periplasm, n-C14:1) (PGPP141pp)
   H2O + Phosphatidylglycerophosphate (ditetradec-7-enoyl, n-C14:1) => Phosphatidylglycerol (ditetradec-7-enoyl, n-C14:1) + Phosphate  (periplasm)

130. Phosphatidylglycerol phosphate phosphatase (periplasm, n-C18:0) (PGPP180pp), EC 3.1.3.27
   H2O + Phosphatidylglycerophosphate (dioctadecanoyl, n-C18:0) => Phosphate + Phosphatidylglycerol (dioctadecanoyl, n-C18:0)  (periplasm)

131. Phosphatidylglycerol phosphate phosphatase (periplasm, n-C18:1) (PGPP181pp), EC 3.1.3.27
   H2O + Phosphatidylglycerophosphate (dioctadec-11-enoyl, n-C18:1) => Phosphatidylglycerol (dioctadec-11-enoyl, n-C18:1) + Phosphate  (periplasm)

132. Phospholipase A1 (phosphatidylglycerol, n-C18:1) (periplasm) (PLIPA1G181pp)
   H2O + Phosphatidylglycerol (dioctadec-11-enoyl, n-C18:1) => Octadecenoate (n-C18:1) + H+ + 2-Acyl-sn-glycero-3-phosphoglycerol (n-C18:1)  (periplasm)

133. Phospholipase A1 (phosphatidate, n-C18:1) (periplasm) (PLIPA1A181pp)
   H2O + 1,2-dioctadec-11-enoyl-sn-glycerol 3-phosphate => Octadecenoate (n-C18:1) + 2-octadec-11-enoyl-sn-glycerol 3-phosphate  (periplasm)

134. Phospholipase A1 (phosphatidylethanolamine, n-C12:0) (periplasm) (PLIPA1E120pp)
   H2O + Phosphatidylethanolamine (didodecanoyl, n-C12:0) => Dodecanoate (n-C12:0) + 2-Acyl-sn-glycero-3-phosphoethanolamine (n-C12:0) + H+  (periplasm)

135. Phospholipase A1 (phosphatidylethanolamine, n-C16:1) (periplasm) (PLIPA1E161pp)
   H2O + Phosphatidylethanolamine (dihexadec-9enoyl, n-C16:1) => 2-Acyl-sn-glycero-3-phosphoethanolamine (n-C16:1) + Hexadecenoate (n-C16:1) + H+  (periplasm)

136. Phospholipase A1 (phosphatidylethanolamine, n-C18:0) (periplasm) (PLIPA1E180pp), EC 3.1.1.32
   H2O + Phosphatidylethanolamine (dioctadecanoyl, n-C18:0) => 2-Acyl-sn-glycero-3-phosphoethanolamine (n-C18:0) + Octadecanoate (n-C18:0) + H+  (periplasm)

137. Phospholipase A1 (phosphatidylglycerol, n-C16:0) (periplasm) (PLIPA1G160pp)
   H2O + Phosphatidylglycerol (dihexadecanoyl, n-C16:0) => Hexadecanoate (n-C16:0) + 2-Acyl-sn-glycero-3-phosphoglycerol (n-C16:0) + H+  (periplasm)

138. Phospholipase A2 (phosphatidate, n-C16:0) (periplasm) (PLIPA2A160pp), EC 3.1.1.4
   H2O + 1,2-dihexadecanoyl-sn-glycerol 3-phosphate => 1-hexadecanoyl-sn-glycerol 3-phosphate + Hexadecanoate (n-C16:0) + H+  (periplasm)

139. Phospholipase A2 (phosphatidylethanolamine, n-C12:0) (periplasm) (PLIPA2E120pp)
   H2O + Phosphatidylethanolamine (didodecanoyl, n-C12:0) => Dodecanoate (n-C12:0) + 1-Acyl-sn-glycero-3-phosphoethanolamine (n-C12:0) + H+  (periplasm)

140. Lysophospholipase L1 (2-acylglycerophosphoethanolamine, n-C12:0) (periplasm) (LPLIPAL1E120pp)
   1-Acyl-sn-glycero-3-phosphoethanolamine (n-C12:0) + H2O => Dodecanoate (n-C12:0) + H+ + Sn-Glycero-3-phosphoethanolamine  (periplasm)

141. Glycerophosphodiester phosphodiesterase (Glycerophosphoethanolamine) (GPDDA2pp), EC 3.1.4.2, 3.1.4.46
   Sn-Glycero-3-phosphoethanolamine + H2O => Ethanolamine + Glycerol 3-phosphate + H+  (periplasm)

142. Phospholipase A2 (phosphatidylethanolamine, n-C14:0) (periplasm) (PLIPA2E140pp)
   H2O + Phosphatidylethanolamine (ditetradecanoyl, n-C14:0) => Tetradecanoate (n-C14:0) + 1-Acyl-sn-glycero-3-phosphoethanolamine (n-C14:0) + H+  (periplasm)

143. Phospholipase A2 (phosphatidylethanolamine, n-C14:1) (periplasm) (PLIPA2E141pp)
   H2O + Phosphatidylethanolamine (ditetradec-7-enoyl, n-C14:1) => 1-Acyl-sn-glycero-3-phosphoethanolamine (n-C14:1) + Tetradecenoate (n-C14:1) + H+  (periplasm)

144. Lysophospholipase L1 (2-acylglycerophosphoethanolamine, n-C14:1) (periplasm) (LPLIPAL1E141pp)
   1-Acyl-sn-glycero-3-phosphoethanolamine (n-C14:1) + H2O => Tetradecenoate (n-C14:1) + H+ + Sn-Glycero-3-phosphoethanolamine  (periplasm)

145. Phospholipase A2 (phosphatidylethanolamine, n-C16:0) (periplasm) (PLIPA2E160pp)
   H2O + Phosphatidylethanolamine (dihexadecanoyl, n-C16:0) => Hexadecanoate (n-C16:0) + 1-Acyl-sn-glycero-3-phosphoethanolamine (n-C16:0) + H+  (periplasm)

146. Lysophospholipase L1 (2-acylglycerophosphoethanolamine, n-C16:0) (periplasm) (LPLIPAL1E160pp)
   1-Acyl-sn-glycero-3-phosphoethanolamine (n-C16:0) + H2O => Hexadecanoate (n-C16:0) + H+ + Sn-Glycero-3-phosphoethanolamine  (periplasm)

147. Phospholipase A2 (phosphatidylethanolamine, n-C16:1) (periplasm) (PLIPA2E161pp)
   H2O + Phosphatidylethanolamine (dihexadec-9enoyl, n-C16:1) => 1-Acyl-sn-glycero-3-phosphoethanolamine (n-C16:1) + Hexadecenoate (n-C16:1) + H+  (periplasm)

148. Lysophospholipase L1 (2-acylglycerophosphoethanolamine, n-C16:1) (periplasm) (LPLIPAL1E161pp)
   1-Acyl-sn-glycero-3-phosphoethanolamine (n-C16:1) + H2O => Hexadecenoate (n-C16:1) + H+ + Sn-Glycero-3-phosphoethanolamine  (periplasm)

149. Phospholipase A2 (phosphatidylethanolamine, n-C18:0) (periplasm) (PLIPA2E180pp)
   H2O + Phosphatidylethanolamine (dioctadecanoyl, n-C18:0) => 1-Acyl-sn-glycero-3-phosphoethanolamine (n-C18:0) + Octadecanoate (n-C18:0) + H+  (periplasm)

150. Lysophospholipase L1 (2-acylglycerophosphoethanolamine, n-C18:0) (periplasm) (LPLIPAL1E180pp)
   1-Acyl-sn-glycero-3-phosphoethanolamine (n-C18:0) + H2O => Octadecanoate (n-C18:0) + H+ + Sn-Glycero-3-phosphoethanolamine  (periplasm)

151. Phospholipase A2 (phosphatidylethanolamine, n-C18:1) (periplasm) (PLIPA2E181pp)
   H2O + Phosphatidylethanolamine (dioctadec-11-enoyl, n-C18:1) => Octadecenoate (n-C18:1) + 1-Acyl-sn-glycero-3-phosphoethanolamine (n-C18:1) + H+  (periplasm)

152. Lysophospholipase L1 (2-acylglycerophosphoethanolamine, n-C18:1) (periplasm) (LPLIPAL1E181pp)
   1-Acyl-sn-glycero-3-phosphoethanolamine (n-C18:1) + H2O => Octadecenoate (n-C18:1) + H+ + Sn-Glycero-3-phosphoethanolamine  (periplasm)

153. Phospholipase A2 (phosphatidylglycerol, n-C16:0) (periplasm) (PLIPA2G160pp)
   H2O + Phosphatidylglycerol (dihexadecanoyl, n-C16:0) => Hexadecanoate (n-C16:0) + 1-Acyl-sn-glycero-3-phosphoglycerol (n-C16:0) + H+  (periplasm)

154. Lysophospholipase L1 (2-acylglycerophosphoglycerol, n-C16:0) (periplasm) (LPLIPAL1G160pp)
   1-Acyl-sn-glycero-3-phosphoglycerol (n-C16:0) + H2O => Hexadecanoate (n-C16:0) + H+ + Glycerophosphoglycerol  (periplasm)

155. Phosphatidylserine decarboxylase (n-C18:0) (PSD180), EC 4.1.1.65
   H+ + Phosphatidylserine (dioctadecanoyl, n-C18:0) => CO2 + Phosphatidylethanolamine (dioctadecanoyl, n-C18:0)  (cytosol)

156. CDP-Diacylglycerol pyrophostatase (n-C12:0) (CDAPPA120), EC 3.6.1.26
   CDP-1,2-didodecanoylglycerol + H2O => 2 H+ + 1,2-didodecanoyl-sn-glycerol 3-phosphate + CMP C9H12N3O8P  (cytosol)

157. CDP-diacylglycerol synthetase (n-C12:0) (DASYN120), EC 2.7.7.41
   CTP C9H12N3O14P3 + H+ + 1,2-didodecanoyl-sn-glycerol 3-phosphate => CDP-1,2-didodecanoylglycerol + Diphosphate  (cytosol)

158. Phosphatidate phosphatase (n-C12:0) (PAPA120)
   H2O + 1,2-didodecanoyl-sn-glycerol 3-phosphate => 1,2-Diacyl-sn-glycerol (didodecanoyl, n-C12:0) + Phosphate  (cytosol)

159. Diacylglycerol kinase (n-C12:0) (DAGK120)
   1,2-Diacyl-sn-glycerol (didodecanoyl, n-C12:0) + ATP C10H12N5O13P3 => ADP C10H12N5O10P2 + H+ + 1,2-didodecanoyl-sn-glycerol 3-phosphate  (cytosol)

160. CDP-Diacylglycerol pyrophostatase (n-C14:0) (CDAPPA140), EC 3.6.1.26
   CDP-1,2-ditetradecanoylglycerol + H2O => 1,2-ditetradecanoyl-sn-glycerol 3-phosphate + 2 H+ + CMP C9H12N3O8P  (cytosol)

161. CDP-diacylglycerol synthetase (n-C14:0) (DASYN140), EC 2.7.7.41
   CTP C9H12N3O14P3 + H+ + 1,2-ditetradecanoyl-sn-glycerol 3-phosphate => CDP-1,2-ditetradecanoylglycerol + Diphosphate  (cytosol)

162. Phosphatidate phosphatase (n-C14:0) (PAPA140)
   H2O + 1,2-ditetradecanoyl-sn-glycerol 3-phosphate => 1,2-Diacyl-sn-glycerol (ditetradecanoyl, n-C14:0) + Phosphate  (cytosol)

163. Diacylglycerol kinase (n-C14:0) (DAGK140)
   1,2-Diacyl-sn-glycerol (ditetradecanoyl, n-C14:0) + ATP C10H12N5O13P3 => 1,2-ditetradecanoyl-sn-glycerol 3-phosphate + ADP C10H12N5O10P2 + H+  (cytosol)

164. CDP-Diacylglycerol pyrophostatase (n-C16:0) (CDAPPA160), EC 3.6.1.26
   CDP-1,2-dihexadecanoylglycerol + H2O => 2 H+ + CMP C9H12N3O8P + 1,2-dihexadecanoyl-sn-glycerol 3-phosphate  (cytosol)

165. CDP-diacylglycerol synthetase (n-C16:0) (DASYN160), EC 2.7.7.41
   CTP C9H12N3O14P3 + H+ + 1,2-dihexadecanoyl-sn-glycerol 3-phosphate => CDP-1,2-dihexadecanoylglycerol + Diphosphate  (cytosol)

166. Phosphatidate phosphatase (n-C16:0) (PAPA160), EC 3.1.3.4
   H2O + 1,2-dihexadecanoyl-sn-glycerol 3-phosphate => Phosphate + 1,2-Diacyl-sn-glycerol (dihexadecanoyl, n-C16:0)  (cytosol)

167. CDP-Diacylglycerol pyrophostatase (n-C18:1) (CDAPPA181), EC 3.6.1.26
   CDP-1,2-dioctadec-11-enoylglycerol + H2O => 1,2-dioctadec-11-enoyl-sn-glycerol 3-phosphate + 2 H+ + CMP C9H12N3O8P  (cytosol)

168. CDP-diacylglycerol synthetase (n-C18:1) (DASYN181), EC 2.7.7.41
   CTP C9H12N3O14P3 + H+ + 1,2-dioctadec-11-enoyl-sn-glycerol 3-phosphate => CDP-1,2-dioctadec-11-enoylglycerol + Diphosphate  (cytosol)

169. Phosphatidate phosphatase (n-C18:1) (PAPA181)
   H2O + 1,2-dioctadec-11-enoyl-sn-glycerol 3-phosphate => 1,2-Diacyl-sn-glycerol (dioctadec-11-enoyl, n-C18:1) + Phosphate  (cytosol)

170. Diacylglycerol kinase (n-C18:1) (DAGK181)
   1,2-Diacyl-sn-glycerol (dioctadec-11-enoyl, n-C18:1) + ATP C10H12N5O13P3 => 1,2-dioctadec-11-enoyl-sn-glycerol 3-phosphate + ADP C10H12N5O10P2 + H+  (cytosol)